A KEGG organism pathway
Organism: Vibrio parahaemolyticus O1:K33 CDC_K4557 (Prokaryotes > Bacteria > other Gammaproteobacteria > Vibrio)
Genes are placed on KEGG's reference pathway by orthology. The organism may not use every step.

Reactions:
- 3-Chloro-2-methyldienelactone => 3-Chloro-2-methylmaleylacetate. 3-Chloro-2-methyldienelactone + H2O <=> 3-Chloro-2-methylmaleylacetate (R09220, EC 3.1.1.45). Catalysed by carboxymethylenebutenolidase: M636_04690.
- 2-Chloro-5-methyl-cis-dienelactone => 2-Chloro-5-methylmaleylacetate. 2-Chloro-5-methyl-cis-dienelactone + H2O <=> 2-Chloro-5-methylmaleylacetate (R09222, EC 3.1.1.45). Catalysed by carboxymethylenebutenolidase: M636_04690.

Compounds on the reference map, across all species:
Succinyl-CoA; 4-Hydroxybenzoate; Benzoate; 3,4-Dihydroxybenzoate; Benzaldehyde; Benzoyl-CoA; Benzyl alcohol; 3-Hydroxybenzoate; 4-Hydroxybenzaldehyde; Toluene; 3-Cresol; 4-Cresol; o-Cresol; 4-Sulfobenzoate; 2,3-Dihydroxytoluene; 3-Hydroxybenzaldehyde; 3-Hydroxybenzyl alcohol; 3-Methyl-cis,cis-hexadienedioate; 3-Methylmuconolactone; 4-Methylmuconolactone; Toluene-cis-dihydrodiol; Toluene-4-sulfonate; 4-Sulfobenzyl alcohol; 4-Sulfobenzaldehyde; 4-Methylcatechol; Benzylsuccinate; Benzylsuccinyl-CoA; E-Phenylitaconyl-CoA; (2S)-[(R)-Hydroxy(phenyl)methyl]succinyl-CoA; (S)-2-Benzoylsuccinyl-CoA; 2,4-Dimethylphenol; 2,4-Dichlorotoluene; 4,6-Dichloro-3-methyl-cis-1,2-dihydroxycyclohexa-3,5-diene; 4,6-Dichloro-3-methylcatechol; 3,5-Dichloro-2-methylmuconate; 2-Chloro-5-methyl-cis-dienelactone; 2-Chloro-5-methylmaleylacetate; 5-Methylmaleylacetate; 2-Methyl-3-oxoadipate; 3,5-Dichloro-2-methylmuconolactone; 3-Chloro-2-methyldienelactone; 3-Chloro-2-methylmaleylacetate; 4-Methyl-3-oxoadipate-enol-lactone; 4-Methyl-3-oxoadipate; 4-Hydroxy-3-methylbenzaldehyde; 4-Hydroxy-3-methylbenzoate; 4-Hydroxyisophthalate

This pathway is Toluene degradation - Vibrio parahaemolyticus O1:K33 CDC_K4557.
KEGG pathway vpk00623
Class: Metabolism > Xenobiotics biodegradation and metabolism

Related pathways:
- Benzoate degradation
